Pyruvate metabolism in Salmonella enterica subsp enterica serovar Montevideo str 80959 06
Subsystem of AGORA2 Salmonella enterica subsp enterica serovar Montevideo str 80959 06, a genome-scale metabolic model of Salmonella enterica subsp enterica serovar Montevideo str 80959 06, version 2.01. It holds 24 reactions and 32 genes.

1. aldehyde dehydrogenase (aminoacetaldehyde, nad[c]) (AACGLYDH), EC 1.2.1.3
   Aminoacetaldehyde + H2O + NAD+ <-> Glycine + 2 H+ + NADH  (cytosol)
   Genes: SEEM906_RS23880

2. 2-Oxogluterate synthase (AKGS), EC 1.2.4.2, 1.8.1.4, 2.3.1.61
   CO2 + NADH + Succinyl-CoA -> 2-Oxoglutarate + CoA + NAD+  (cytosol)
   Genes: SEEM906_RS38635 or SEEM906_RS38640

3. alcohol dehydrogenase (glycerol) (ALCD19), EC 1.1.1.1
   D-Glyceraldehyde + H+ + NADH <-> Glycerol + NAD+  (cytosol)
   Genes: SEEM906_RS42355 or SEEM906_RS32085 or SEEM906_RS41275 or SEEM906_RS42180

4. Lactaldehyde Dehydrogenase (LCADi), EC 1.2.1.22
   H2O + (S)-lactaldehyde + NAD+ -> 2 H+ + L-lactate + NADH  (cytosol)
   Genes: SEEM906_RS40075 or SEEM906_RS37305

5. L-Lactate dehydrogenase, irreversible (L_LACD)
   2 Ferricytochrome c + L-lactate -> 2 Ferrocytochrome C + 2 H+ + Pyruvate  (cytosol)
   Genes: SEEM906_RS39365

6. D-Lactate Dehydrogenase (LDH_D), EC 1.1.1.28
   D-lactate + NAD+ <-> H+ + NADH + Pyruvate  (cytosol)
   Genes: SEEM906_RS41795 or SEEM906_RS39035

7. pyruvate formate lyase (PFL), EC 2.3.1.54
   CoA + Pyruvate -> Acetyl-CoA + Formate  (cytosol)
   Genes: (SEEM906_RS33245 or SEEM906_RS36045 or SEEM906_RS27265) or (SEEM906_RS36035 or SEEM906_RS33250)

8. acetaldehyde dehydrogenase (acetylating) (ACALD), EC 1.2.1.10
   Acetaldehyde + CoA + NAD+ <-> Acetyl-CoA + H+ + NADH  (cytosol)
   Genes: SEEM906_RS28055 or SEEM906_RS41275

9. Acetyl-CoA:carbon-dioxide ligase (ADP-forming) (ACCOACL), EC 6.4.1.2
   Acetyl-CoA + Carboxybiotin-carboxyl-carrier protein -> Holocarboxylase (biotin covalent bound to Lys residue of apoC) + Malonyl-CoA  (cytosol)
   Genes: SEEM906_RS34360 and SEEM906_RS30870

10. Pyruvate-flavodoxin oxidoreductase (EC 1.2.7.-) (POR4), EC 1.2.7.1
   Acetyl-CoA + CO2 + Reduced ferredoxin <-> CoA + Oxidized ferredoxin + H+ + Pyruvate  (cytosol)
   Genes: SEEM906_RS41780

11. pyruvate oxidase (POX), EC 1.2.2.2
   H2O + Pyruvate + Ubiquinone-8 -> Acetate + CO2 + Ubiquinol-8  (cytosol)
   Genes: SEEM906_RS33515

12. acetate kinase (ACKr), EC 2.7.2.1
   Acetate + ATP <-> Acetyl phosphate + ADP  (cytosol)
   Genes: SEEM906_RS27260 or SEEM906_RS31015

13. acylphosphatase (2) (ACYP_2), EC 3.6.1.7
   Acetyl phosphate + H2O -> Acetate + H+ + phosphate  (cytosol)
   Genes: SEEM906_RS36320

14. phosphotransacetylase (PTAr), EC 2.3.1.8
   Acetyl-CoA + phosphate <-> Acetyl phosphate + CoA  (cytosol)
   Genes: SEEM906_RS31010

15. pyruvate decarboxylase (PYRDC), EC 4.1.1.1
   H+ + Pyruvate -> Acetaldehyde + CO2  (cytosol)
   Genes: SEEM906_RS30325

16. L-Lactate dehydrogenase (ubiquinone) (L_LACD2), EC 1.1.2.3
   L-lactate + Ubiquinone-8 -> Pyruvate + Ubiquinol-8  (cytosol)
   Genes: SEEM906_RS39365

17. L-Lactate dehydrogenase (menaquinone) (L_LACD3), EC 1.1.2.3
   L-lactate + Menaquinone 8 -> Menaquinol 8 + Pyruvate  (cytosol)
   Genes: SEEM906_RS39365

18. Malic Enzyme (NADP) (ME2), EC 1.1.1.40
   L-malate + NADP+ -> CO2 + NADPH + Pyruvate  (cytosol)
   Genes: SEEM906_RS28015

19. Methylglyoxal Synthase (MGSA), EC 4.2.3.3
   Dihydroxyacetone phosphate -> methylglyoxal + phosphate  (cytosol)
   Genes: SEEM906_RS36285

20. Lactoylglutathione Lyase (LGTHL), EC 4.4.1.5
   Reduced glutathione + methylglyoxal -> (R)-S-lactoylglutathionate(1-)  (cytosol)
   Genes: SEEM906_RS43000

21. Hydroxyacylglutathione Hydrolase (GLYOX), EC 3.1.2.6
   H2O + (R)-S-lactoylglutathionate(1-) -> Reduced glutathione + H+ + D-lactate  (cytosol)
   Genes: SEEM906_RS36635

22. D-Lactate dehydrogenase irreversible (D_LACD), EC 1.1.2.4, 1.1.2.5
   2 Ferricytochrome c + D-lactate -> 2 Ferrocytochrome C + 2 H+ + Pyruvate  (cytosol)
   Genes: SEEM906_RS41795 or SEEM906_RS39035

23. D-lactate dehydrogenase (LDH_D2), EC 1.1.2.4
   D-lactate + Ubiquinone-8 -> Pyruvate + Ubiquinol-8  (cytosol)
   Genes: SEEM906_RS41795 or SEEM906_RS39035

24. phosphoenolpyruvate carboxylase, reversible (PPCr), EC 4.1.1.31
   H+ + Oxaloacetate + phosphate <-> CO2 + H2O + Phosphoenolpyruvate  (cytosol)
   Genes: SEEM906_RS36975